A KEGG organism pathway
Organism: Neisseria meningitidis NZ-05/33 (serogroup B) (Prokaryotes > Bacteria > Betaproteobacteria > Neisseria)
Genes are placed on KEGG's reference pathway by orthology. The organism may not use every step.

Reaction sequence 1:
1) Phosphatidate => CDP-diacylglycerol. CTP + Phosphatidate <=> Diphosphate + CDP-diacylglycerol (R01799, EC 2.7.7.41). Catalysed by phosphatidate cytidylyltransferase: cdsA (NMBNZ0533_0189).
2) CDP-diacylglycerol => Phosphatidylserine. CDP-diacylglycerol + L-Serine <=> CMP + Phosphatidylserine (R01800, EC 2.7.8.8). Catalysed by CDP-diacylglycerol---serine O-phosphatidyltransferase: pssA (NMBNZ0533_1306).
3) Phosphatidylserine => Phosphatidylethanolamine. Phosphatidylserine <=> Phosphatidylethanolamine + CO2 (R02055, EC 4.1.1.65). Catalysed by phosphatidylserine decarboxylase: psd (NMBNZ0533_1014).

Further reactions:
- 1,2-Diacyl-sn-glycerol => Phosphatidate. ATP + 1,2-Diacyl-sn-glycerol <=> ADP + Phosphatidate (R02240, EC 2.7.1.107). Catalysed by diacylglycerol kinase (ATP): dgkA (NMBNZ0533_1531).
- Phosphatidylcholine => 1-Acyl-sn-glycero-3-phosphocholine. Phosphatidylcholine + H2O <=> 1-Acyl-sn-glycero-3-phosphocholine + Fatty acid (R01315, EC 3.1.1.4). Catalysed by phospholipase A1/A2: pldA (NMBNZ0533_1787).
- Phosphatidylcholine => 2-Acyl-sn-glycero-3-phosphocholine. Phosphatidylcholine + H2O <=> 2-Acyl-sn-glycero-3-phosphocholine + Fatty acid (R01316, EC 3.1.1.32). Catalysed by phospholipase A1/A2: pldA.
- sn-Glycerol 3-phosphate <=> Glycerone phosphate. sn-Glycerol 3-phosphate + NAD+ <=> Glycerone phosphate + NADH + H+ (R00842, EC 1.1.1.94). Catalysed by glycerol-3-phosphate dehydrogenase (NAD(P)+): gpsA (NMBNZ0533_1993).
- 1-Acyl-sn-glycerol 3-phosphate => Phosphatidate. Phosphatidate + CoA <=> 1-Acyl-sn-glycerol 3-phosphate + Acyl-CoA (R02241, EC 2.3.1.51). Catalysed by 1-acyl-sn-glycerol-3-phosphate acyltransferase: plsC (NMBNZ0533_1283), NMBNZ0533_1965.
- sn-Glycerol 3-phosphate <=> Glycerone phosphate. sn-Glycerol 3-phosphate + NADP+ <=> Glycerone phosphate + NADPH + H+ (R00844, EC 1.1.1.94). Catalysed by glycerol-3-phosphate dehydrogenase (NAD(P)+): gpsA.
- sn-Glycerol 3-phosphate => 1-Acyl-sn-glycerol 3-phosphate. Acyl phosphate + sn-Glycerol 3-phosphate <=> 1-Acyl-sn-glycerol 3-phosphate + Orthophosphate (R12241, EC 2.3.1.275). Catalysed by acyl phosphate:glycerol-3-phosphate acyltransferase: NMBNZ0533_1085.
- Phosphatidylserine => 2-Acyl-sn-glycero-3-phosphoserine. Phosphatidylserine + H2O <=> 2-Acyl-sn-glycero-3-phosphoserine + Fatty acid (R04034, EC 3.1.1.32). Catalysed by phospholipase A1/A2: pldA.
- Phosphatidylethanolamine => 1-Acyl-sn-glycero-3-phosphoethanolamine. Phosphatidylethanolamine + H2O <=> 1-Acyl-sn-glycero-3-phosphoethanolamine + Fatty acid (R02053, EC 3.1.1.4). Catalysed by phospholipase A1/A2: pldA.
- Phosphatidylethanolamine => 2-Acyl-sn-glycero-3-phosphoethanolamine. Phosphatidylethanolamine + H2O <=> 2-Acyl-sn-glycero-3-phosphoethanolamine + Fatty acid (R02054, EC 3.1.1.32). Catalysed by phospholipase A1/A2: pldA.
- CDP-diacylglycerol => Phosphatidylglycerophosphate. CDP-diacylglycerol + sn-Glycerol 3-phosphate <=> CMP + Phosphatidylglycerophosphate (R01801, EC 2.7.8.5). Catalysed by CDP-diacylglycerol---glycerol-3-phosphate 3-phosphatidyltransferase: pgsA (NMBNZ0533_1567).
- Phosphatidylglycerol => Cardiolipin. Phosphatidylglycerol + Phosphatidylethanolamine <=> Cardiolipin + Ethanolamine (R11062, EC 2.7.8.-). Catalysed by cardiolipin synthase C: NMBNZ0533_1412.

Other genes on the map:
- NMBNZ0533_1862: phosphatidylglycerophosphatase

Name of this pathway: Glycerophospholipid metabolism - Neisseria meningitidis NZ-05/33 (serogroup B)
KEGG pathway nmz00564
Class: Metabolism > Lipid metabolism

Modules complete in this genome:
- Phosphatidylethanolamine (PE) biosynthesis, PA => PS => PE (M00093)
